Carbon metabolism - Chlamydia psittaci C19/98
KEGG pathway chc01200
Organism: Chlamydia psittaci C19/98 (Prokaryotes > Bacteria > Chlamydiota > Chlamydia)
The steps and any description are KEGG's general ones. This genome's genes are matched to them by orthology.
Class: Pathway map

Carbon metabolism is the most basic aspect of life. This map presents an overall view of central carbon metabolism, where the number of carbons is shown for each compound denoted by a circle, excluding a cofactor (CoA, CoM, THF, or THMPT) that is replaced by an asterisk. The map contains carbon utilization pathways of glycolysis (map00010), pentose phosphate pathway (map00030), and citrate cycle (map00020), and six known carbon fixation pathways (map00710 and map00720) as well as some pathways of methane metabolism (map00680). The six carbon fixation pathways are: (1) reductive pentose phosphate cycle (Calvin cycle) in plants and cyanobacteria that perform oxygenic photosynthesis, (2) reductive citrate cycle in photosynthetic green sulfur bacteria and some chemolithoautotrophs, (3) 3-hydroxypropionate bi-cycle in photosynthetic green nonsulfur bacteria, two variants of 4-hydroxybutyrate pathways in Crenarchaeota called (4) hydroxypropionate-hydroxybutyrate cycle and (5) dicarboxylate-hydroxybutyrate cycle, and (6) reductive acetyl-CoA pathway in methanogenic bacteria.

Pentose phosphate pathway (Pentose phosphate cycle) (module M00004, complete in this genome)
1) beta-D-Glucose 6-phosphate => D-Glucono-1,5-lactone 6-phosphate. beta-D-Glucose 6-phosphate + NADP+ <=> D-Glucono-1,5-lactone 6-phosphate + NADPH + H+ (R02736, EC 1.1.1.363, 1.1.1.49). Catalysed by glucose-6-phosphate 1-dehydrogenase: zwf (CPS0C_0595). Alternatively: beta-D-Glucose 6-phosphate + NAD+ <=> D-Glucono-1,5-lactone 6-phosphate + NADH + H+ (R10907, EC 1.1.1.363). Catalysed by glucose-6-phosphate 1-dehydrogenase: zwf.
2) D-Glucono-1,5-lactone 6-phosphate => 6-Phospho-D-gluconate. D-Glucono-1,5-lactone 6-phosphate + H2O <=> 6-Phospho-D-gluconate (R02035, EC 3.1.1.31). Catalysed by 6-phosphogluconolactonase: pgl (CPS0C_0594).
3) 6-Phospho-D-gluconate => D-Ribulose 5-phosphate. 6-Phospho-D-gluconate + NADP+ <=> D-Ribulose 5-phosphate + CO2 + NADPH + H+ (R01528, EC 1.1.1.44). Catalysed by 6-phosphogluconate dehydrogenase: gnd (CPS0C_0480). Alternatively: 6-Phospho-D-gluconate + NAD+ <=> D-Ribulose 5-phosphate + CO2 + NADH + H+ (R10221, EC 1.1.1.343). Catalysed by 6-phosphogluconate dehydrogenase: gnd.
4) D-Ribulose 5-phosphate <=> D-Xylulose 5-phosphate (R01529, EC 5.1.3.1). Catalysed by ribulose-phosphate 3-epimerase: rpe (CPS0C_0606).
5) From the product of step 3: D-Ribulose 5-phosphate <=> D-Ribose 5-phosphate. D-Ribose 5-phosphate <=> D-Ribulose 5-phosphate (R01056, EC 5.3.1.6). Catalysed by ribose 5-phosphate isomerase A: rpiA (CPS0C_0691).
6) D-Ribose 5-phosphate + D-Xylulose 5-phosphate <=> Sedoheptulose 7-phosphate + D-Glyceraldehyde 3-phosphate. Sedoheptulose 7-phosphate + D-Glyceraldehyde 3-phosphate <=> D-Ribose 5-phosphate + D-Xylulose 5-phosphate (R01641, EC 2.2.1.1). Catalysed by transketolase: CPS0C_0940.
7) Sedoheptulose 7-phosphate + D-Glyceraldehyde 3-phosphate <=> D-Erythrose 4-phosphate + D-Fructose 6-phosphate (R08575, EC 2.2.1.2). Catalysed by transaldolase: tal (CPS0C_0748).
8) D-Erythrose 4-phosphate + D-Xylulose 5-phosphate <=> D-Fructose 6-phosphate + D-Glyceraldehyde 3-phosphate. D-Fructose 6-phosphate + D-Glyceraldehyde 3-phosphate <=> D-Erythrose 4-phosphate + D-Xylulose 5-phosphate (R01067, EC 2.2.1.1). Catalysed by transketolase: CPS0C_0940.
9) D-Fructose 6-phosphate <=> alpha-D-Glucose 6-phosphate. alpha-D-Glucose 6-phosphate <=> D-Fructose 6-phosphate (R13199, EC 5.3.1.9). Catalysed by glucose-6-phosphate isomerase: CPS0C_0799.
10) alpha-D-Glucose 6-phosphate <=> beta-D-Glucose 6-phosphate (R02739, EC 5.3.1.9). Catalysed by glucose-6-phosphate isomerase: CPS0C_0799.

Glycolysis, core module involving three-carbon compounds (module M00002, complete in this genome)
1) Glycerone phosphate <=> D-Glyceraldehyde 3-phosphate. D-Glyceraldehyde 3-phosphate <=> Glycerone phosphate (R01015, EC 5.3.1.1). Catalysed by triosephosphate isomerase (TIM): tpiA (CPS0C_0346).
2) D-Glyceraldehyde 3-phosphate <=> 3-Phospho-D-glyceroyl phosphate. D-Glyceraldehyde 3-phosphate + Orthophosphate + NAD+ <=> 3-Phospho-D-glyceroyl phosphate + NADH + H+ (R01061, EC 1.2.1.12). Catalysed by glyceraldehyde 3-phosphate dehydrogenase (phosphorylating): gap (CPS0C_0131).
3) 3-Phospho-D-glyceroyl phosphate <=> 3-Phospho-D-glycerate. ATP + 3-Phospho-D-glycerate <=> ADP + 3-Phospho-D-glyceroyl phosphate (R01512, EC 2.7.2.3). Catalysed by phosphoglycerate kinase: CPS0C_0074.
4) 3-Phospho-D-glycerate <=> 2-Phospho-D-glycerate. 2-Phospho-D-glycerate <=> 3-Phospho-D-glycerate (R01518, EC 5.4.2.11). Catalysed by 2,3-bisphosphoglycerate-dependent phosphoglycerate mutase: CPS0C_0976.
5) 2-Phospho-D-glycerate <=> Phosphoenolpyruvate. 2-Phospho-D-glycerate <=> Phosphoenolpyruvate + H2O (R00658, EC 4.2.1.11). Catalysed by enolase 1/2/3: eno (CPS0C_1038).
6) Phosphoenolpyruvate => Pyruvate. ATP + Pyruvate <=> ADP + Phosphoenolpyruvate (R00200, EC 2.7.1.40). Catalysed by pyruvate kinase: pyk (CPS0C_0734).

Citrate cycle, second carbon oxidation, 2-oxoglutarate => oxaloacetate (module M00011, complete in this genome)
1) 2-Oxoglutarate + Enzyme N6-(lipoyl)lysine => [Dihydrolipoyllysine-residue succinyltransferase] S-succinyldihydrolipoyllysine. 2-Oxoglutarate + Thiamin diphosphate <=> 3-Carboxy-1-hydroxypropyl-ThPP + CO2 (R00621, EC 1.2.4.2). Catalysed by 2-oxoglutarate dehydrogenase E1 component: sucA (CPS0C_0464). Then: 3-Carboxy-1-hydroxypropyl-ThPP + Enzyme N6-(lipoyl)lysine <=> [Dihydrolipoyllysine-residue succinyltransferase] S-succinyldihydrolipoyllysine + Thiamin diphosphate (R03316, EC 1.2.4.2). Catalysed by 2-oxoglutarate dehydrogenase E1 component: sucA. Alternatively: 2-Oxoglutarate + Enzyme N6-(lipoyl)lysine <=> [Dihydrolipoyllysine-residue succinyltransferase] S-succinyldihydrolipoyllysine + CO2 (R01700, EC 1.2.4.2). Catalysed by 2-oxoglutarate dehydrogenase E1 component: sucA.
2) [Dihydrolipoyllysine-residue succinyltransferase] S-succinyldihydrolipoyllysine => Succinyl-CoA + Enzyme N6-(dihydrolipoyl)lysine. Succinyl-CoA + Enzyme N6-(dihydrolipoyl)lysine <=> CoA + [Dihydrolipoyllysine-residue succinyltransferase] S-succinyldihydrolipoyllysine (R02570, EC 2.3.1.61). Catalysed by 2-oxoglutarate dehydrogenase E2 component (dihydrolipoamide succinyltransferase): CPS0C_0248, sucB (CPS0C_0465).
3) Enzyme N6-(dihydrolipoyl)lysine => Enzyme N6-(lipoyl)lysine. Enzyme N6-(dihydrolipoyl)lysine + NAD+ <=> Enzyme N6-(lipoyl)lysine + NADH + H+ (R07618, EC 1.8.1.4). Catalysed by dihydrolipoyl dehydrogenase: lpdA (CPS0C_1007).
4) Succinyl-CoA <=> Succinate. ATP + Succinate + CoA <=> ADP + Orthophosphate + Succinyl-CoA (R00405, EC 6.2.1.5). Catalysed by succinyl-CoA synthetase alpha subunit: sucD (CPS0C_0851); succinyl-CoA synthetase beta subunit: sucC (CPS0C_0852).
5) Succinate <=> Fumarate. Quinone + Succinate <=> Hydroquinone + Fumarate (R02164, EC 1.3.5.1). Catalysed by succinate dehydrogenase flavoprotein subunit: sdhA (CPS0C_1044); succinate dehydrogenase iron-sulfur subunit: CPS0C_1043; succinate dehydrogenase cytochrome b subunit: CPS0C_1045.
6) Fumarate <=> (S)-Malate. (S)-Malate <=> Fumarate + H2O (R01082, EC 4.2.1.2). Catalysed by fumarate hydratase, class II: fumC (CPS0C_0812).
7) (S)-Malate <=> Oxaloacetate. (S)-Malate + NAD+ <=> Oxaloacetate + NADH + H+ (R00342, EC 1.1.1.37). Catalysed by malate dehydrogenase: CPS0C_0797.

Reductive pentose phosphate cycle (Calvin cycle) (module M00165, partly present)
1) CO2 + D-Ribulose 1,5-bisphosphate => 3-Phospho-D-glycerate. Reaction R00024. No gene is listed for this step.
2) 3-Phospho-D-glycerate <=> 3-Phospho-D-glyceroyl phosphate. Reaction R01512 (CPS0C_0074), as in step 3 of module M00002.
3) 3-Phospho-D-glyceroyl phosphate <=> D-Glyceraldehyde 3-phosphate. Reaction R01061 (gap), as in step 2 of module M00002.
4) D-Glyceraldehyde 3-phosphate <=> Glycerone phosphate. Reaction R01015 (tpiA), as in step 1 of module M00002.
5) D-Glyceraldehyde 3-phosphate + Glycerone phosphate <=> D-Fructose 1,6-bisphosphate. D-Fructose 1,6-bisphosphate <=> Glycerone phosphate + D-Glyceraldehyde 3-phosphate (R01068, EC 4.1.2.13). Catalysed by fructose-bisphosphate aldolase, class I: CPS0C_0550.
6) D-Fructose 1,6-bisphosphate => D-Fructose 6-phosphate. Reaction R00762. No gene is listed for this step.
7) D-Fructose 6-phosphate + D-Glyceraldehyde 3-phosphate <=> D-Erythrose 4-phosphate + D-Xylulose 5-phosphate. Reaction R01067 (CPS0C_0940), as in step 8 of module M00004.
8) D-Erythrose 4-phosphate + Glycerone phosphate => Sedoheptulose 1,7-bisphosphate. Sedoheptulose 1,7-bisphosphate <=> Glycerone phosphate + D-Erythrose 4-phosphate (R01829, EC 4.1.2.13). Catalysed by fructose-bisphosphate aldolase, class I: CPS0C_0550.
9) From the product of step 7: D-Erythrose 4-phosphate + D-Fructose 6-phosphate <=> Sedoheptulose 7-phosphate + D-Glyceraldehyde 3-phosphate. Reaction R08575 (tal), as in step 7 of module M00004.
10) From the product of step 8: Sedoheptulose 1,7-bisphosphate => Sedoheptulose 7-phosphate. Reaction R01845. No gene is listed for this step.
11) Sedoheptulose 7-phosphate + D-Glyceraldehyde 3-phosphate <=> D-Ribose 5-phosphate + D-Xylulose 5-phosphate. Reaction R01641 (CPS0C_0940), as in step 6 of module M00004.
12) D-Ribose 5-phosphate <=> D-Ribulose 5-phosphate. Reaction R01056 (rpiA), as in step 5 of module M00004.
13) From the product of step 11: D-Xylulose 5-phosphate <=> D-Ribulose 5-phosphate. Reaction R01529 (rpe), as in step 4 of module M00004.
14) D-Ribulose 5-phosphate => D-Ribulose 1,5-bisphosphate. Reaction R01523. No gene is listed for this step.

Further reactions
* Acetyl-CoA => Malonyl-CoA. ATP + Acetyl-CoA + HCO3- <=> ADP + Orthophosphate + Malonyl-CoA (R00742, EC 6.4.1.2). Catalysed by acetyl-CoA carboxylase, biotin carboxylase subunit: accC (CPS0C_0609); acetyl-CoA carboxylase carboxyl transferase subunit alpha: accA (CPS0C_0419); acetyl-CoA carboxylase carboxyl transferase subunit beta: accD (CPS0C_0382); acetyl-CoA carboxylase biotin carboxyl carrier protein: accB (CPS0C_0608).
* D-Fructose 6-phosphate => D-Fructose 1,6-bisphosphate. ATP + D-Fructose 6-phosphate <=> ADP + D-Fructose 1,6-bisphosphate (R00756, EC 2.7.1.11). Catalysed by 6-phosphofructokinase 1: CPS0C_0660.
* Glycine => L-Serine. 5,10-Methylenetetrahydrofolate + Glycine + H2O <=> Tetrahydrofolate + L-Serine (R00945, EC 2.1.2.1). Catalysed by glycine hydroxymethyltransferase: CPS0C_0254.
* Glycine => Ammonia. Glycine + Tetrahydrofolate + NAD+ <=> 5,10-Methylenetetrahydrofolate + Ammonia + CO2 + NADH + H+ (R01221, EC 1.4.1.27). Catalysed by dihydrolipoyl dehydrogenase: lpdA; glycine cleavage system H protein: CPS0C_0396.
* 10-Formyltetrahydrofolate => 5,10-Methenyltetrahydrofolate. 5,10-Methenyltetrahydrofolate + H2O <=> 10-Formyltetrahydrofolate + H+ (R01655, EC 3.5.4.9). Catalysed by methylenetetrahydrofolate dehydrogenase (NADP+) / methenyltetrahydrofolate cyclohydrolase: CPS0C_0496.
* 5,10-Methenyltetrahydrofolate => 5,10-Methylenetetrahydrofolate. 5,10-Methylenetetrahydrofolate + NADP+ <=> 5,10-Methenyltetrahydrofolate + NADPH (R01220, EC 1.5.1.5). Catalysed by methylenetetrahydrofolate dehydrogenase (NADP+) / methenyltetrahydrofolate cyclohydrolase: CPS0C_0496.
* Dihydrolipoylprotein => Lipoylprotein. Dihydrolipoylprotein + NAD+ <=> Lipoylprotein + NADH + H+ (R03815, EC 1.8.1.4). Catalysed by dihydrolipoyl dehydrogenase: lpdA.
* Pyruvate => Acetyl-CoA. Pyruvate + CoA + NAD+ <=> Acetyl-CoA + CO2 + NADH + H+ (R00209, EC 1.2.1.104). Catalysed by pyruvate dehydrogenase E1 component subunit alpha: pdhA (CPS0C_0527); pyruvate dehydrogenase E1 component subunit beta: CPS0C_0526; dihydrolipoyl dehydrogenase: lpdA; pyruvate dehydrogenase E2 component (dihydrolipoyllysine-residue acetyltransferase): CPS0C_0525.
* 2-Oxoglutarate => Succinyl-CoA. 2-Oxoglutarate + CoA + NAD+ <=> Succinyl-CoA + CO2 + NADH + H+ (R08549, EC 1.2.1.105). Catalysed by 2-oxoglutarate dehydrogenase E1 component: sucA; dihydrolipoyl dehydrogenase: lpdA; 2-oxoglutarate dehydrogenase E2 component (dihydrolipoamide succinyltransferase): CPS0C_0248, sucB.
* alpha-D-Glucose 6-phosphate <=> beta-D-Fructose 6-phosphate (R02740, EC 5.3.1.9). Catalysed by glucose-6-phosphate isomerase: CPS0C_0799.

Modules complete in this genome
* Citrate cycle, second carbon oxidation, 2-oxoglutarate => oxaloacetate (M00011)
* Glycolysis, core module involving three-carbon compounds (M00002)
* Pentose phosphate pathway (Pentose phosphate cycle) (M00004)
* Pentose phosphate pathway, oxidative phase, glucose-6P => ribulose-5P (M00006)
* Pentose phosphate pathway, non-oxidative phase, fructose-6P => ribose-5P (M00007)
* Pyruvate oxidation, pyruvate => acetyl-CoA (M00307)
